1682.258 (emmamglass/ProbioticsAndWomensHealth): Inositol phosphate metabolism
Organism: Bifidobacterium longum subsp. infantis
7 reactions and 7 genes.
The model file names no subsystems; reactions are grouped by the subsystem or pathway that their identifiers have in BiGG, VMH, KEGG or MetaCyc, so a group may be only a fragment of its pathway.
The model names genes by KEGG entries, such as fmo:C4N19_07540. These are probably homologs, not this organism's own genes.

reaction | equation | compartment | EC | gene rule | PMID
Inositol-1,3,4,5-Tetrakisphosphate 3-Phosphatase | Inositol 1,3,4,5-tetrakisphosphate + H2O <-> Ins(1,4,5)P3 + Phosphate | cytosol | 3.1.3.62 | fmo:C4N19_07540 | -
3D-(3,5/4)-Trihydroxycyclohexane-1,2-Dione Acylhydrolase (Decyclizing) | 5-Deoxy glucuronic acid + H+ -> DKDI + H2O | cytosol | 3.7.1.-, 3.7.1.22 | aji:C0Z10_10895 | -
D-Chiro-Inositol:Nad+ Oxidoreductase | (+)-chiro-inositol + NAD <-> (2R,3R,4S,5S,6R)-2,3,4,5,6-pentahydroxycyclohexanone + NADH + H+ | cytosol | 1.1.1.18, 1.1.1.369 | lpl:lp_3608 or lgn:ABM34_10255 | -
5-Deoxy-Glucuranate Isomerase | 5-Deoxy glucuronic acid <-> DKH | cytosol | 5.3.1.- | aru:ASPU41_09710 | -
1D-myo-Inositol 1-phosphate phosphohydrolase | Inositol 1-phosphate + H2O -> Phosphate + L-Inositol | cytosol | 3.1.3.25 | bln:Blon_2126 | -
1D-myo-Inositol 4-phosphate phosphohydrolase | Inositol 4-phosphate + H2O -> Phosphate + L-Inositol | cytosol | 3.1.3.25 | bln:Blon_2126 | -
2,4,6/3,5-Pentahydroxycyclohexanone hydro-lyase | 2-Inosose -> DKDI + H2O | cytosol | 4.2.1.44 | aji:C0Z10_13415 | -